One subsystem of Path2Models BMID000000140631, a genome-scale metabolic model of Blattabacterium sp. subsp. Periplaneta americana (strain BPLAN): 2 reactions and 2 genes.
The model assigns no subsystems; reactions are grouped by the KEGG pathway of their KEGG reaction, so a group may be only a fragment of its pathway. Arrows are two-way because the pipeline did not curate directions.

1. L-tyrosine:2-oxoglutarate aminotransferase, EC 2.6.1.1, 2.6.1.5, 2.6.1.57, 2.6.1.9
   2-oxoglutarate + L-tyrosine zwitterion <=> 3-(4-hydroxyphenyl)pyruvate + L-glutamate  (intracellular)
   Genes: BPLAN_285 or BPLAN_205
   KEGG R00734

2. L-Tyrosine:oxygen oxidoreductase (deaminating), EC 1.4.3.2
   H(+) + H2O + dioxygen + L-tyrosine zwitterion <=> H(+) + NH4(+) + 3-(4-hydroxyphenyl)pyruvate + hydrogen peroxide  (intracellular)
   Genes: BPLAN_205 or BPLAN_285
   KEGG R00729

Subsystem: Isoquinoline alkaloid biosynthesis